Biosynthesis of secondary metabolites - Rickettsia rickettsii Hino
KEGG pathway rrn01110
Organism: Rickettsia rickettsii Hino (Prokaryotes > Bacteria > Alphaproteobacteria > Rickettsia)
Projected from a reference pathway through KEGG orthologs, so not all of it need apply to this organism.
Class: Pathway map

[Ubiquinone biosynthesis, prokaryotes, chorismate (+ polyprenyl-PP) => ubiquinol (module M00117, partly present)]
Step 1: Chorismate <=> 4-Hydroxybenzoate. Reaction R01302. No gene is listed for this step.
Step 2: 4-Hydroxybenzoate + all-trans-Polyprenyl diphosphate <=> 4-Hydroxy-3-polyprenylbenzoate. all-trans-Polyprenyl diphosphate + 4-Hydroxybenzoate <=> 4-Hydroxy-3-polyprenylbenzoate + Diphosphate (R05000, EC 2.5.1.39). Catalysed by 4-hydroxybenzoate polyprenyltransferase: ubiA (RPJ_05820).
Step 3: 4-Hydroxy-3-polyprenylbenzoate <=> 2-Polyprenylphenol. 2-Polyprenylphenol + CO2 <=> 4-Hydroxy-3-polyprenylbenzoate (R04985, EC 4.1.1.98). Catalysed by 4-hydroxy-3-polyprenylbenzoate decarboxylase: RPJ_06980; flavin prenyltransferase: RPJ_04445.
Step 4: 2-Polyprenylphenol <=> 2-Polyprenyl-6-hydroxyphenol. Reaction R08768. No gene is listed for this step.
Step 5: 2-Polyprenyl-6-hydroxyphenol <=> 2-Polyprenyl-6-methoxyphenol. 2-Polyprenyl-6-hydroxyphenol + S-Adenosyl-L-methionine <=> 2-Polyprenyl-6-methoxyphenol + S-Adenosyl-L-homocysteine (R08769, EC 2.1.1.222). Catalysed by 2-polyprenyl-6-hydroxyphenyl methylase / 3-demethylubiquinone-9 3-methyltransferase: RPJ_05305.
Step 6: 2-Polyprenyl-6-methoxyphenol <=> 2-Methoxy-6-all-trans-polyprenyl-1,4-benzoquinol. 2-Polyprenyl-6-methoxyphenol + Oxygen <=> 2-Methoxy-6-all-trans-polyprenyl-1,4-benzoquinol + H2O (R12658, EC 1.14.13.-). Catalysed by 2-octaprenyl-6-methoxyphenol hydroxylase: RPJ_04725.
Step 7: 2-Methoxy-6-all-trans-polyprenyl-1,4-benzoquinol <=> 5-Methoxy-2-methyl-3-(all-trans-polyprenyl)benzene-1,4-diol. S-Adenosyl-L-methionine + 2-Methoxy-6-all-trans-polyprenyl-1,4-benzoquinol <=> S-Adenosyl-L-homocysteine + 5-Methoxy-2-methyl-3-(all-trans-polyprenyl)benzene-1,4-diol (R09737, EC 2.1.1.201). Catalysed by demethylmenaquinone methyltransferase / 2-methoxy-6-polyprenyl-1,4-benzoquinol methylase: ubiE (RPJ_05730).
Step 8: 5-Methoxy-2-methyl-3-(all-trans-polyprenyl)benzene-1,4-diol <=> 3-Demethylubiquinol. 5-Methoxy-2-methyl-3-(all-trans-polyprenyl)benzene-1,4-diol + Reduced acceptor + Oxygen <=> 3-Demethylubiquinol + Acceptor + H2O (R12067, EC 1.14.99.60). Catalysed by 3-demethoxyubiquinol 3-hydroxylase: RPJ_01345.
Step 9: 3-Demethylubiquinol <=> Ubiquinol. S-Adenosyl-L-methionine + 3-Demethylubiquinol <=> S-Adenosyl-L-homocysteine + Ubiquinol (R12657, EC 2.1.1.64). Catalysed by 2-polyprenyl-6-hydroxyphenyl methylase / 3-demethylubiquinone-9 3-methyltransferase: RPJ_05305.

[Lysine biosynthesis, DAP aminotransferase pathway, aspartate => lysine (module M00527, partly present)]
Step 1: L-Aspartate <=> 4-Phospho-L-aspartate. ATP + L-Aspartate <=> ADP + 4-Phospho-L-aspartate (R00480, EC 2.7.2.4). Catalysed by aspartate kinase: RPJ_06400.
Step 2: 4-Phospho-L-aspartate <=> L-Aspartate 4-semialdehyde. L-Aspartate 4-semialdehyde + Orthophosphate + NADP+ <=> 4-Phospho-L-aspartate + NADPH + H+ (R02291, EC 1.2.1.11). Catalysed by aspartate-semialdehyde dehydrogenase: RPJ_02400.
Step 3: L-Aspartate 4-semialdehyde <=> (2S,4S)-4-Hydroxy-2,3,4,5-tetrahydrodipicolinate. L-Aspartate 4-semialdehyde + Pyruvate <=> (2S,4S)-4-Hydroxy-2,3,4,5-tetrahydrodipicolinate + H2O (R10147, EC 4.3.3.7). Catalysed by 4-hydroxy-tetrahydrodipicolinate synthase: RPJ_03315.
Step 4: (2S,4S)-4-Hydroxy-2,3,4,5-tetrahydrodipicolinate <=> 2,3,4,5-Tetrahydrodipicolinate. 2,3,4,5-Tetrahydrodipicolinate + NAD+ + H2O <=> (2S,4S)-4-Hydroxy-2,3,4,5-tetrahydrodipicolinate + NADH + H+ (R04198, EC 1.17.1.8). Catalysed by 4-hydroxy-tetrahydrodipicolinate reductase: RPJ_01065. Alternatively: 2,3,4,5-Tetrahydrodipicolinate + NADP+ + H2O <=> (2S,4S)-4-Hydroxy-2,3,4,5-tetrahydrodipicolinate + NADPH + H+ (R04199, EC 1.17.1.8). Catalysed by 4-hydroxy-tetrahydrodipicolinate reductase: RPJ_01065.
Step 5: 2,3,4,5-Tetrahydrodipicolinate <=> LL-2,6-Diaminoheptanedioate. Reaction R07613. No gene is listed for this step.
Step 6: LL-2,6-Diaminoheptanedioate <=> meso-2,6-Diaminoheptanedioate (R02735, EC 5.1.1.7). Catalysed by diaminopimelate epimerase: dapF (RPJ_03235).
Step 7: meso-2,6-Diaminoheptanedioate <=> L-Lysine. Reaction R00451. No gene is listed for this step.

[Heme biosynthesis, plants and bacteria, glutamate => heme (module M00121, partly present)]
Step 1: L-Glutamate <=> L-Glutamyl-tRNA(Glu). tRNA(Glu) + L-Glutamate + ATP <=> L-Glutamyl-tRNA(Glu) + Diphosphate + AMP (R05578, EC 6.1.1.17). Catalysed by glutamyl-tRNA synthetase: RPJ_02505, gltX (RPJ_05310).
Step 2: L-Glutamyl-tRNA(Glu) <=> (S)-4-Amino-5-oxopentanoate. Reaction R04109. No gene is listed for this step.
Step 3: (S)-4-Amino-5-oxopentanoate <=> 5-Aminolevulinate. Reaction R02272. No gene is listed for this step.
Step 4: 5-Aminolevulinate <=> Porphobilinogen. 2 5-Aminolevulinate <=> Porphobilinogen + 2 H2O (R00036, EC 4.2.1.24). Catalysed by porphobilinogen synthase: RPJ_04420.
Step 5: Porphobilinogen <=> Hydroxymethylbilane. 4 Porphobilinogen + H2O <=> Hydroxymethylbilane + 4 Ammonia (R00084, EC 2.5.1.61). Catalysed by hydroxymethylbilane synthase: hemC (RPJ_04215).
Step 6: Hydroxymethylbilane <=> Uroporphyrinogen III. Reaction R03165. No gene is listed for this step.
Step 7: Uroporphyrinogen III <=> Coproporphyrinogen III. Uroporphyrinogen III <=> Coproporphyrinogen III + 4 CO2 (R03197, EC 4.1.1.37). Catalysed by uroporphyrinogen decarboxylase: hemE (RPJ_07540).
Step 8: Coproporphyrinogen III <=> Protoporphyrinogen IX. Coproporphyrinogen III + Oxygen <=> Protoporphyrinogen IX + 2 CO2 + 2 H2O (R03220, EC 1.3.3.3). Catalysed by coproporphyrinogen III oxidase: RPJ_07515.
Step 9: Protoporphyrinogen IX => Protoporphyrin. Protoporphyrinogen IX + 3 Acceptor <=> Protoporphyrin + 3 Reduced acceptor (R12605, EC 1.3.99.-). Catalysed by protoporphyrinogen IX oxidase: RPJ_07530.
Step 10: Protoporphyrin <=> Heme. Protoporphyrin + Fe2+ <=> Heme + 2 H+ (R00310, EC 4.98.1.1). Catalysed by protoporphyrin/coproporphyrin ferrochelatase: hemH (RPJ_07535).

[Glyoxylate cycle (module M00012, partly present)]
Step 1: Acetyl-CoA + Oxaloacetate <=> Citrate. Citrate + CoA <=> Acetyl-CoA + H2O + Oxaloacetate (R00351, EC 2.3.3.1). Catalysed by citrate synthase: gltA (RPJ_07185).
Step 2: Citrate <=> cis-Aconitate. Citrate <=> cis-Aconitate + H2O (R01325, EC 4.2.1.3). Catalysed by aconitate hydratase A / 2-methylisocitrate dehydratase: RPJ_06745.
Step 3: cis-Aconitate <=> Isocitrate. Isocitrate <=> cis-Aconitate + H2O (R01900, EC 4.2.1.3). Catalysed by aconitate hydratase A / 2-methylisocitrate dehydratase: RPJ_06745.
Step 4: Isocitrate <=> Glyoxylate. Reaction R00479. No gene is listed for this step.
Step 5: Acetyl-CoA + Glyoxylate => (S)-Malate. Reaction R00472 or R00473 then R10612. No gene is listed for this step.
Step 6: (S)-Malate <=> Oxaloacetate. (S)-Malate + NAD+ <=> Oxaloacetate + NADH + H+ (R00342, EC 1.1.1.37). Catalysed by malate dehydrogenase: RPJ_02910.

[Further reactions]
  trans-Anhydromevalonate 5-phosphate <=> Isopentenyl phosphate. trans-Anhydromevalonate 5-phosphate <=> Isopentenyl phosphate + CO2 (R12895, EC 4.1.1.126). Catalysed by flavin prenyltransferase: RPJ_04445.
  Isopentenyl diphosphate <=> Dimethylallyl diphosphate (R01123, EC 5.3.3.2). Catalysed by isopentenyl-diphosphate Delta-isomerase: RPJ_04145.
  3-Methyl-2-oxobutanoic acid <=> L-Valine. L-Valine + 2-Oxoglutarate <=> 3-Methyl-2-oxobutanoic acid + L-Glutamate (R01214, EC 2.6.1.42). Catalysed by branched-chain amino acid aminotransferase: RPJ_03310.
  (S)-3-Methyl-2-oxopentanoic acid <=> L-Isoleucine. L-Isoleucine + 2-Oxoglutarate <=> (S)-3-Methyl-2-oxopentanoic acid + L-Glutamate (R02199, EC 2.6.1.42). Catalysed by branched-chain amino acid aminotransferase: RPJ_03310.
  Glycine <=> L-Serine. 5,10-Methylenetetrahydrofolate + Glycine + H2O <=> Tetrahydrofolate + L-Serine (R00945, EC 2.1.2.1). Catalysed by glycine hydroxymethyltransferase: glyA (RPJ_06310).
  Glycine <=> Ammonia. Glycine + Tetrahydrofolate + NAD+ <=> 5,10-Methylenetetrahydrofolate + Ammonia + CO2 + NADH + H+ (R01221, EC 1.4.1.27). Catalysed by dihydrolipoyl dehydrogenase: RPJ_04280, RPJ_06775.
  Demethylmenaquinol <=> Menaquinol. Demethylmenaquinol + S-Adenosyl-L-methionine <=> Menaquinol + S-Adenosyl-L-homocysteine (R09736, EC 2.1.1.163). Catalysed by demethylmenaquinone methyltransferase / 2-methoxy-6-polyprenyl-1,4-benzoquinol methylase: ubiE.
  D-Mannose 6-phosphate <=> D-Mannose 1-phosphate (R01818, EC 5.4.2.8). Catalysed by phosphomannomutase: RPJ_03690.
  D-Mannose 1-phosphate <=> GDP-mannose. GTP + D-Mannose 1-phosphate <=> Diphosphate + GDP-mannose (R00885, EC 2.7.7.13). Catalysed by mannose-1-phosphate guanylyltransferase: RPJ_05740.
  Glycine <=> 5-Aminolevulinate. Succinyl-CoA + Glycine <=> 5-Aminolevulinate + CoA + CO2 (R00830, EC 2.3.1.37). Catalysed by 5-aminolevulinate synthase: RPJ_07160.
  Anthraniloyl-CoA <=> 2-Methylquinolin-4-ol. Anthraniloyl-CoA + 2 Malonyl-CoA <=> 2-Methylquinolin-4-ol + 3 CO2 + 3 CoA (R12049, EC 2.3.1.-). Catalysed by acyl carrier protein: acpP (RPJ_06500).
  Ammonia <=> L-Glutamine. ATP + L-Glutamate + Ammonia <=> ADP + Orthophosphate + L-Glutamine (R00253, EC 6.3.1.2). Catalysed by glutamine synthetase: RPJ_03750.
  dTDP-4-dehydro-beta-L-rhamnose <=> dTDP-L-rhamnose. dTDP-L-rhamnose + NADP+ <=> dTDP-4-dehydro-beta-L-rhamnose + NADPH + H+ (R02777, EC 1.1.1.133). Catalysed by dTDP-4-dehydrorhamnose reductase: RPJ_02560.
  Phenylpyruvate <=> L-Phenylalanine. L-Phenylalanine + 2-Oxoglutarate <=> Phenylpyruvate + L-Glutamate (R00694, EC 2.6.1.1). Catalysed by aspartate aminotransferase: RPJ_00690.
  trans,trans-Farnesyl diphosphate <=> di-trans,poly-cis-Undecaprenyl diphosphate. trans,trans-Farnesyl diphosphate + 8 Isopentenyl diphosphate <=> di-trans,poly-cis-Undecaprenyl diphosphate + 8 Diphosphate (R06447, EC 2.5.1.31). Catalysed by undecaprenyl diphosphate synthase: RPJ_03295.
  trans,trans-Farnesyl diphosphate <=> all-trans-Octaprenyl diphosphate. trans,trans-Farnesyl diphosphate + 5 Isopentenyl diphosphate <=> all-trans-Octaprenyl diphosphate + 5 Diphosphate (R09248, EC 2.5.1.90). Catalysed by octaprenyl-diphosphate synthase: RPJ_04040.
  Acyl-carrier protein + Malonyl-CoA <=> Malonyl-[acyl-carrier protein]. Malonyl-CoA + Acyl-carrier protein <=> CoA + Malonyl-[acyl-carrier protein] (R01626, EC 2.3.1.39). Catalysed by [acyl-carrier-protein] S-malonyltransferase: RPJ_06195.
  cis-beta-D-Glucosyl-2-hydroxycinnamate <=> cis-2-Hydroxycinnamate. cis-beta-D-Glucosyl-2-hydroxycinnamate + H2O <=> cis-2-Hydroxycinnamate + D-Glucose (R04998, EC 3.2.1.21). Catalysed by beta-glucosidase: RPJ_06050.
  Malonyl-CoA <=> Dodecanoyl-[acyl-carrier protein]. Malonyl-CoA + Acetyl-CoA <=> Dodecanoyl-[acyl-carrier protein] (R11671). Catalysed by 3-oxoacyl-[acyl-carrier protein] reductase: fabG (RPJ_06495); enoyl-[acyl-carrier protein] reductase I: RPJ_02765; [acyl-carrier-protein] S-malonyltransferase: RPJ_06195.
  L-Aspartate <=> Oxaloacetate. L-Aspartate + 2-Oxoglutarate <=> Oxaloacetate + L-Glutamate (R00355, EC 2.6.1.1). Catalysed by aspartate aminotransferase: RPJ_00690.
  Pyruvate <=> Acetyl-CoA. Pyruvate + CoA + NAD+ <=> Acetyl-CoA + CO2 + NADH + H+ (R00209, EC 1.2.1.104). Catalysed by pyruvate dehydrogenase E1 component subunit alpha: RPJ_01950; pyruvate dehydrogenase E1 component subunit beta: RPJ_01955; dihydrolipoyl dehydrogenase: RPJ_04280, RPJ_06775; pyruvate dehydrogenase E2 component (dihydrolipoyllysine-residue acetyltransferase): RPJ_03875.
  4-Coumarate <=> 4-Hydroxystyrene. 4-Coumarate <=> 4-Hydroxystyrene + CO2 (R02952, EC 4.1.1.102). Catalysed by flavin prenyltransferase: RPJ_04445.
  L-Tyrosine <=> 3-(4-Hydroxyphenyl)pyruvate. L-Tyrosine + 2-Oxoglutarate <=> 3-(4-Hydroxyphenyl)pyruvate + L-Glutamate (R00734, EC 2.6.1.1). Catalysed by aspartate aminotransferase: RPJ_00690.
  Dimethylallyl diphosphate <=> tRNA containing 6-isopentenyladenosine. Dimethylallyl diphosphate + tRNA adenine <=> Diphosphate + tRNA containing 6-isopentenyladenosine (R01122, EC 2.5.1.75). Catalysed by tRNA dimethylallyltransferase: miaA (RPJ_03680).
  2-Oxoglutarate <=> Succinyl-CoA. 2-Oxoglutarate + CoA + NAD+ <=> Succinyl-CoA + CO2 + NADH + H+ (R08549, EC 1.2.1.105). Catalysed by 2-oxoglutarate dehydrogenase E1 component: sucA (RPJ_01285); dihydrolipoyl dehydrogenase: RPJ_04280, RPJ_06775; 2-oxoglutarate dehydrogenase E2 component (dihydrolipoamide succinyltransferase): RPJ_01275.
  N-Acetyl-L-glutamate <=> N-Acetyl-L-glutamate 5-phosphate. ATP + N-Acetyl-L-glutamate <=> ADP + N-Acetyl-L-glutamate 5-phosphate (R02649, EC 2.7.2.8). Catalysed by acetylglutamate kinase: RPJ_00790.
  Uroporphyrinogen I <=> Coproporphyrinogen I. Uroporphyrinogen I <=> Coproporphyrinogen I + 4 CO2 (R04972, EC 4.1.1.37). Catalysed by uroporphyrinogen decarboxylase: hemE.
  Heme <=> Heme O. Heme + H2O + trans,trans-Farnesyl diphosphate <=> Heme O + Diphosphate (R07411, EC 2.5.1.141). Catalysed by heme o synthase: RPJ_02625.
  Heme O <=> Heme A. Heme O + H2O + 2 Acceptor <=> Heme A + 2 Reduced acceptor (R07412, EC 1.17.99.9). Catalysed by heme a synthase: RPJ_01920.
  2-Oxo-5-methylthiopentanoic acid <=> Homomethionine. 2-Oxo-5-methylthiopentanoic acid + L-Amino acid <=> Homomethionine + 2-Oxo acid (R08622, EC 2.6.1.-). Catalysed by branched-chain amino acid aminotransferase: RPJ_03310.
  CDP-diacylglycerol <=> Phosphatidylserine. CDP-diacylglycerol + L-Serine <=> CMP + Phosphatidylserine (R01800, EC 2.7.8.8). Catalysed by CDP-diacylglycerol---serine O-phosphatidyltransferase: RPJ_01830.
  Phosphatidylserine <=> Phosphatidylethanolamine. Phosphatidylserine <=> Phosphatidylethanolamine + CO2 (R02055, EC 4.1.1.65). Catalysed by phosphatidylserine decarboxylase: RPJ_01825.
  Phosphatidylethanolamine <=> Phosphatidate. Phosphatidylethanolamine + H2O <=> Ethanolamine + Phosphatidate (R02051, EC 3.1.4.4). Catalysed by phospholipase D: RPJ_06965.
  Phosphatidate <=> CDP-diacylglycerol. CTP + Phosphatidate <=> Diphosphate + CDP-diacylglycerol (R01799, EC 2.7.7.41). Catalysed by phosphatidate cytidylyltransferase: RPJ_03290.
  Phosphatidylcholine <=> Phosphatidate. Phosphatidylcholine + H2O <=> Phosphatidate + Choline (R01310, EC 3.1.4.4). Catalysed by phospholipase D: RPJ_06965.
  Phosphatidate <=> 1-Acyl-sn-glycerol 3-phosphate. Phosphatidate + CoA <=> 1-Acyl-sn-glycerol 3-phosphate + Acyl-CoA (R02241, EC 2.3.1.51). Catalysed by 1-acyl-sn-glycerol-3-phosphate acyltransferase: RPJ_03965.
  ADP <=> ATP. ATP + NDP <=> ADP + Nucleoside triphosphate (R00331, EC 2.7.4.6). Catalysed by nucleoside-diphosphate kinase: ndk (RPJ_00500).
  sn-Glycerol 3-phosphate <=> Glycerone phosphate. sn-Glycerol 3-phosphate + NAD+ <=> Glycerone phosphate + NADH + H+ (R00842, EC 1.1.1.94). Catalysed by glycerol-3-phosphate dehydrogenase (NAD(P)+): gpsA (RPJ_03440).
  sn-Glycerol 3-phosphate <=> Glycerone phosphate. sn-Glycerol 3-phosphate + NADP+ <=> Glycerone phosphate + NADPH + H+ (R00844, EC 1.1.1.94). Catalysed by glycerol-3-phosphate dehydrogenase (NAD(P)+): gpsA.
  2-Polyprenyl-6-methoxyphenol <=> 2-Polyprenyl-6-methoxy-1,4-benzoquinone. 2-Polyprenyl-6-methoxyphenol + Oxygen <=> 2-Polyprenyl-6-methoxy-1,4-benzoquinone + H2O (R08773, EC 1.14.13.-). Catalysed by 2-octaprenyl-6-methoxyphenol hydroxylase: RPJ_04725.
  2-Polyprenyl-6-methoxy-1,4-benzoquinone <=> 2-Polyprenyl-3-methyl-6-methoxy-1,4-benzoquinone. 2-Polyprenyl-6-methoxy-1,4-benzoquinone + S-Adenosyl-L-methionine <=> 2-Polyprenyl-3-methyl-6-methoxy-1,4-benzoquinone + S-Adenosyl-L-homocysteine (R08774). Catalysed by demethylmenaquinone methyltransferase / 2-methoxy-6-polyprenyl-1,4-benzoquinol methylase: ubiE.
  2-Polyprenyl-3-methyl-6-methoxy-1,4-benzoquinone <=> 2-Polyprenyl-3-methyl-5-hydroxy-6-methoxy-1,4-benzoquinone. 2-Polyprenyl-3-methyl-6-methoxy-1,4-benzoquinone + Reduced acceptor + Oxygen <=> 2-Polyprenyl-3-methyl-5-hydroxy-6-methoxy-1,4-benzoquinone + Acceptor + H2O (R08775, EC 1.14.13.-). Catalysed by 3-demethoxyubiquinol 3-hydroxylase: RPJ_01345.
  D-Ribose 5-phosphate <=> D-Ribulose 5-phosphate (R01056, EC 5.3.1.6). Catalysed by ribose 5-phosphate isomerase B: RPJ_02255.
  2-Oxoadipate <=> Glutaryl-CoA. 2-Oxoadipate + CoA + NAD+ <=> Glutaryl-CoA + CO2 + NADH + H+ (R01933, EC 1.2.1.-). Catalysed by dihydrolipoyl dehydrogenase: RPJ_04280, RPJ_06775; 2-oxoglutarate dehydrogenase E2 component (dihydrolipoamide succinyltransferase): RPJ_01275.
  Propanoyl-CoA <=> (S)-Methylmalonyl-CoA. ATP + Propanoyl-CoA + HCO3- <=> ADP + Orthophosphate + (S)-Methylmalonyl-CoA (R01859, EC 6.4.1.3). Catalysed by propionyl-CoA carboxylase alpha subunit: RPJ_05275; propionyl-CoA carboxylase beta subunit: RPJ_05280.
  Isocitrate <=> Oxalosuccinate. Isocitrate + NADP+ <=> Oxalosuccinate + NADPH + H+ (R01899, EC 1.1.1.42). Catalysed by isocitrate dehydrogenase: RPJ_01985.
  Oxalosuccinate <=> 2-Oxoglutarate. Oxalosuccinate <=> 2-Oxoglutarate + CO2 (R00268, EC 1.1.1.42). Catalysed by isocitrate dehydrogenase: RPJ_01985.
  (S)-Malate <=> Fumarate. (S)-Malate <=> Fumarate + H2O (R01082, EC 4.2.1.2). Catalysed by fumarate hydratase, class II: fumC (RPJ_05595).
  1D-myo-Inositol 3-phosphate <=> myo-Inositol. 1D-myo-Inositol 3-phosphate + H2O <=> myo-Inositol + Orthophosphate (R01187, EC 3.1.3.25). Catalysed by myo-inositol-1(or 4)-monophosphatase: RPJ_01815.
  Succinate <=> Succinyl-CoA. ATP + Succinate + CoA <=> ADP + Orthophosphate + Succinyl-CoA (R00405, EC 6.2.1.5). Catalysed by succinyl-CoA synthetase alpha subunit: RPJ_03330; succinyl-CoA synthetase beta subunit: sucC (RPJ_03335).
  Succinate <=> Fumarate. Quinone + Succinate <=> Hydroquinone + Fumarate (R02164, EC 1.3.5.1). Catalysed by succinate dehydrogenase flavoprotein subunit: sdhA (RPJ_00960); succinate dehydrogenase iron-sulfur subunit: sdhB (RPJ_00425); succinate dehydrogenase cytochrome b subunit: RPJ_00950; succinate dehydrogenase membrane anchor subunit: RPJ_00955.
  Fe-coproporphyrin III <=> Coproporphyrin III. Fe-coproporphyrin III + 2 H+ <=> Coproporphyrin III + Fe2+ (R11329, EC 4.99.1.9). Catalysed by protoporphyrin/coproporphyrin ferrochelatase: hemH.
  AMP <=> ADP. ATP + AMP <=> 2 ADP (R00127, EC 2.7.4.3). Catalysed by adenylate kinase: adk (RPJ_05460).
  L-Leucine <=> 4-Methyl-2-oxopentanoate. L-Leucine + 2-Oxoglutarate <=> 4-Methyl-2-oxopentanoate + L-Glutamate (R01090, EC 2.6.1.42). Catalysed by branched-chain amino acid aminotransferase: RPJ_03310.
  Apo-[acyl-carrier protein] <=> Acyl-carrier protein. CoA + Apo-[acyl-carrier protein] <=> Adenosine 3',5'-bisphosphate + Acyl-carrier protein (R01625, EC 2.7.8.7). Catalysed by holo-[acyl-carrier protein] synthase: acpS (RPJ_04875).
  Prunasin <=> Mandelonitrile. Prunasin + H2O <=> Mandelonitrile + D-Glucose (R02558, EC 3.2.1.21). Catalysed by beta-glucosidase: RPJ_06050.
  Prunasin <=> Amygdalin. Prunasin + D-Glucose <=> Amygdalin + H2O (R02985, EC 3.2.1.21). Catalysed by beta-glucosidase: RPJ_06050.
  1-(5-Phospho-D-ribosyl)-5-amino-4-imidazolecarboxylate <=> 1-(5'-Phosphoribosyl)-5-amino-4-(N-succinocarboxamide)-imidazole. ATP + 1-(5-Phospho-D-ribosyl)-5-amino-4-imidazolecarboxylate + L-Aspartate <=> ADP + Orthophosphate + 1-(5'-Phosphoribosyl)-5-amino-4-(N-succinocarboxamide)-imidazole (R04591, EC 6.3.2.6). Catalysed by phosphoribosylaminoimidazole-succinocarboxamide synthase: RPJ_01645.
  2-Octaprenyl-6-methoxy-1,4-benzoquinone <=> 2-Octaprenyl-3-methyl-6-methoxy-1,4-benzoquinone. 2-Octaprenyl-6-methoxy-1,4-benzoquinone + S-Adenosyl-L-methionine <=> 2-Octaprenyl-3-methyl-6-methoxy-1,4-benzoquinone + S-Adenosyl-L-homocysteine (R04990). Catalysed by demethylmenaquinone methyltransferase / 2-methoxy-6-polyprenyl-1,4-benzoquinol methylase: ubiE.
  2-Octaprenyl-3-methyl-5-hydroxy-6-methoxy-1,4-benzoquinone <=> Ubiquinone-8. 2-Octaprenyl-3-methyl-5-hydroxy-6-methoxy-1,4-benzoquinone + S-Adenosyl-L-methionine <=> Ubiquinone-8 + S-Adenosyl-L-homocysteine (R05614, EC 2.1.1.64). Catalysed by 2-polyprenyl-6-hydroxyphenyl methylase / 3-demethylubiquinone-9 3-methyltransferase: RPJ_05305.
  Enzyme N6-(dihydrolipoyl)lysine + NAD+ <=> Enzyme N6-(lipoyl)lysine + NADH + H+ (R07618, EC 1.8.1.4). Catalysed by dihydrolipoyl dehydrogenase: RPJ_04280, RPJ_06775.

[Other genes on the map]
  RPJ_03790: pyruvate phosphate dikinase [K01006; EC 2.7.9.1]
